KBase model GCF_000012425.1: D-Alanine metabolism
Organism: Dechloromonas aromatica RCB
3 reactions and 2 genes.
The model file names no subsystems; reactions are grouped by the subsystem or pathway that their identifiers have in BiGG, VMH, KEGG or MetaCyc, so a group may be only a fragment of its pathway.

1. alanine racemase (rxn00283_c0), EC 5.1.1.1
   L-Alanine <=> D-Alanine  (cytosol)
   Genes: DARO_RS10230

2. D-Alanine:2-oxoglutarate aminotransferase (rxn00849_c0), EC 2.6.1.21
   2-Oxoglutarate + D-Alanine <=> Pyruvate + D-Glutamate  (cytosol)
   Genes: DARO_RS01535

3. D-AlanineD-Alanine ligase (ADP-forming) (rxn00851_c0), EC 6.3.2.4
   ATP + 2 D-Alanine => ADP + Phosphate + H+ + Ala-Ala  (cytosol)